# De Novo Triacylglycerol Biosynthesis TG(24:0/16:0/18:4(6Z,9Z,12Z,15Z)) (SMP0020130, PW021005)

Organism: Homo sapiens
Category: Metabolite Pathway / Metabolic

## Description
A triglyceride (TG, triacylglycerol, TAG, or triacylglyceride) is an ester derived from glycerol and three fatty acids. Triglycerides are the main constituents of body fat in humans and other animals, as well as vegetable fat. They are also present in the blood to enable the bidirectional transference of adipose fat and blood glucose from the liver, and are a major component of human skin oils. (Wikipedia) De novo biosynthesis of triglycerides is also known as the phosphatidic acid pathway, and it is mainly associated with the liver and adipose tissue. All membrane-localized enzymes are coloured dark green in the image. First, dihydroxyacetone phosphate (or glycerone phosphate) from glycolysis is used by the cytosolic enzyme glycerol-3-phosphate dehydrogenase [NAD(+)] to synthesize sn-glycerol 3-phosphate. Second, the mitochondrial outer membrane enzyme glycerol-3-phosphate acyltransferase esterifies an acyl-group to the sn-1 position of sn-glycerol 3-phosphate to form 1-acyl-sn-glycerol 3-phosphate (lysophosphatidic acid or LPA). The next three steps are localized to the endoplasmic reticulum membrane. The enzyme 1-acyl-sn-glycerol-3-phosphate acyltransferase converts LPA into phosphatidic acid (1,2-diacyl-sn-glycerol 3-phosphate) by esterifying an acyl-group to the sn-2 position of the glycerol backbone. Next, magnesium-dependent phosphatidate phosphatase catalyzes the conversion of phosphatidic acid into diacylglycerol. Last, the enzyme diacylglycerol O-acyltransferase synthesizes triacylglycerol from diacylglycerol and a fatty acyl-CoA.

## Reactions and transport
1. NADH + Dihydroxyacetone phosphate + Hydrogen Ion => NAD + Glycerol 3-phosphate; catalysed by Glycerol-3-phosphate dehydrogenase [NAD(+)], cytoplasmic (GPD1)
2. Tetracosanoyl-CoA + Glycerol 3-phosphate => Coenzyme A + LPA(24:0/0:0); catalysed by Glycerol-3-phosphate acyltransferase 1, mitochondrial (GPAM)
3. Palmityl-CoA + LPA(24:0/0:0) => Coenzyme A + PA(24:0/16:0); catalysed by 1-acyl-sn-glycerol-3-phosphate acyltransferase alpha (AGPAT1)
4. Water + PA(24:0/16:0) => Phosphate + DG(24:0/16:0/0:0); catalysed by Phosphatidate phosphatase LPIN1 (LPIN1)
5. DG(24:0/16:0/0:0) + Stearidonoyl-CoA => Coenzyme A + TG(24:0/16:0/18:4(6Z,9Z,12Z,15Z)); catalysed by Diacylglycerol O-acyltransferase 1 (DGAT1)

## Linked pathways
Glycolysis via Dihydroxyacetone phosphate

## Proteins
Glycerol-3-phosphate acyltransferase 1, mitochondrial (GPAM, Q9HCL2); Glycerol-3-phosphate dehydrogenase [NAD(+)], cytoplasmic (GPD1, P21695); 1-acyl-sn-glycerol-3-phosphate acyltransferase alpha (AGPAT1, Q99943); Diacylglycerol O-acyltransferase 1 (DGAT1, O75907); Phosphatidate phosphatase LPIN1 (LPIN1, Q14693)

## Metabolites
Coenzyme A; DG(24:0/16:0/0:0); Dihydroxyacetone phosphate; Glycerol 3-phosphate; Hydrogen Ion; LPA(24:0/0:0); NAD; NADH; PA(24:0/16:0); Palmityl-CoA; Phosphate; Stearidonoyl-CoA; TG(24:0/16:0/18:4(6Z,9Z,12Z,15Z)); Tetracosanoyl-CoA; Water

## References
PMID 18238778, PMID 21873652, PMID 16214399, PMID 8944226, PMID 24549054, PMID 7772607, PMID 14702039, PMID 17974005